Starch and sucrose metabolism in Dorea formicigenerans 4 6 53AFAA
Subsystem of AGORA2 Dorea formicigenerans 4 6 53AFAA, a genome-scale metabolic model of Dorea formicigenerans 4 6 53AFAA, version 2.01. It holds 14 reactions and 16 genes.

reaction | equation | compartment | EC | gene rule | PMID
Amylomaltase (maltotriose) | Maltose + maltotriose => D-glucose + Maltotetraose | cytosol | 2.4.1.25 | HMPREF9457_RS09725 or HMPREF9457_RS00815 | -
Sucrose:sucrose 1F-beta-D-fructosyltransferase | 2 Sucrose <=> 1F-beta-D-Fructosylsucrose + D-glucose | cytosol | - | WP_005339566.1 or HMPREF9457_RS09715 | -
Amylomaltase (maltotetraose) | Maltose + Maltotetraose => D-glucose + maltopentaose | cytosol | 2.4.1.25 | HMPREF9457_RS00815 or HMPREF9457_RS09725 | -
Amylomaltase (maltopentaose) | Maltose + maltopentaose => D-glucose + Maltohexaose | cytosol | 2.4.1.25 | HMPREF9457_RS00815 or HMPREF9457_RS09725 | -
Amylomaltase (maltohexaose) | Maltose + Maltohexaose => D-glucose + maltoheptaose | cytosol | 2.4.1.25 | HMPREF9457_RS00815 or HMPREF9457_RS09725 | -
Maltodextrin phosphorylase (maltoheptaose) | maltoheptaose + hydrogenphosphate <=> D-Glucose 1-phosphate + Maltohexaose | cytosol | 2.4.1.1 | WP_005336398.1 | -
3 phospho D glyceroyl phosphate alpha D glucose 1 phosphate 6 phosphotransferase | 3-Phospho-D-glyceroyl phosphate + D-Glucose 1-phosphate <=> 3-Phospho-D-glycerate + Alpha-D-Glucose 1,6-bisphosphate | cytosol | - | HMPREF9457_RS09780 or HMPREF9457_RS03335 or WP_005337314.1 or WP_005339590.1 or WP_005340024.1 | -
Maltodextrin phosphorylase (maltopentaose) | maltopentaose + hydrogenphosphate <=> D-Glucose 1-phosphate + Maltotetraose | cytosol | 2.4.1.1 | WP_005336398.1 | -
Maltodextrin phosphorylase (maltohexaose) | Maltohexaose + hydrogenphosphate <=> D-Glucose 1-phosphate + maltopentaose | cytosol | 2.4.1.1 | WP_005336398.1 | -
beta-fructofuranosidase | Water + Sucrose 6-phosphate => D-Fructose + D-Glucose 6-phosphate | cytosol | 3.2.1.26 | HMPREF9457_RS14465 | -
glycogen synthase (ADPGlc) | ADP alpha-D-glucoside(2-) => ADP + Glycogen + proton | cytosol | 2.4.1.21 | HMPREF9457_RS05730 or HMPREF9457_RS01555 | -
glycogen phosphorylase | Glycogen + hydrogenphosphate => D-Glucose 1-phosphate | cytosol | - | WP_005336398.1 or (HMPREF9457_RS00810 or HMPREF9457_RS16045) | -
Alpha-Glucosidase | Water + Maltose => 2 D-glucose | cytosol | 3.2.1.20 | WP_005341159.1 | -
maltose-6-phosphate hydrolase | Water + Maltose 6-phosphate => D-Glucose 6-phosphate + D-glucose | cytosol | 3.2.1.122 | - | -